Methylglyoxal Metabolism in Fusobacterium perfoetens ATCC 29250
Subsystem of EMBL GEMs Fusobacterium perfoetens ATCC 29250, a genome-scale metabolic model of Fusobacterium perfoetens ATCC 29250. It holds 3 reactions and 4 genes.
The model file names no subsystems; reactions are grouped by the subsystem or pathway that their identifiers have in BiGG, VMH, KEGG or MetaCyc, so a group may be only a fragment of its pathway.

1. Hydroxyacylglutathione hydrolase, EC 3.1.2.6
   H2O + (R)-S-Lactoylglutathione → Reduced glutathione + H+ + D-Lactate  (cytosol)
   Genes: T364_RS0102480

2. Lacaldehyde reductase (R-propane-1,2-diol forming), EC 1.1.1.77
   H+ + D-Lactaldehyde + Nicotinamide adenine dinucleotide - reduced ⇌ (R)-Propane-1,2-diol + Nicotinamide adenine dinucleotide  (cytosol)
   Genes: T364_RS0106270

3. Methylglyoxal synthase, EC 4.2.3.3
   Dihydroxyacetone phosphate → Methylglyoxal + Phosphate  (cytosol)
   Genes: mgsA or T364_RS0102495 (can also be spontaneous)